A KEGG organism pathway
Organism: Corynebacterium ulcerans BR-AD22 (Prokaryotes > Bacteria > Actinomycetota > Corynebacterium)
The steps and any description are KEGG's general ones. This genome's genes are matched to them by orthology.

Genes:
nanH (CULC22_00437): sialidase precursor [K01186; EC 3.2.1.18]

The pathway described above: Other glycan degradation - Corynebacterium ulcerans BR-AD22
KEGG pathway cul00511
Class: Metabolism > Glycan biosynthesis and metabolism
